Folate biosynthesis in Lacticaseibacillus rhamnosus
Subsystem of Lactobacillus rhamnosus strain 40f (Tjmoutinho/Lactobacillus), a genome-scale metabolic model of Lacticaseibacillus rhamnosus. It holds 4 reactions and 2 genes.
The model file names no subsystems; reactions are grouped by the subsystem or pathway that their identifiers have in BiGG, VMH, KEGG or MetaCyc, so a group may be only a fragment of its pathway.

1. 5,6,7,8-tetrahydrobiopterin:NAD+ oxidoreductase, EC 1.5.1.34, 1.6.99.7
   NADH + H+ + Dihydrobiopterin <-> NAD + Tetrahydrobiopterin  (cytosol)
   Genes: 47715__SBML_DOTcSBML_DOT__peg_._2327

2. 5,6,7,8-tetrahydrobiopterin:NADP+ oxidoreductase, EC 1.5.1.34
   NADPH + H+ + Dihydrobiopterin <-> NADP + Tetrahydrobiopterin  (cytosol)
   Genes: 47715__SBML_DOTcSBML_DOT__peg_._2327

3. 7,8-dihydropteroate:L-glutamate ligase (ADP-forming), EC 6.3.2.12, 6.3.2.17
   ATP + L-Glutamate + Dihydropteroate -> ADP + Phosphate + H+ + Dihydrofolate  (cytosol)
   Genes: 47715__SBML_DOTcSBML_DOT__peg_._1396 and 47715__SBML_DOTcSBML_DOT__peg_._1396

4. Tetrahydrofolate:L-glutamate gamma-ligase (ADP-forming), EC 6.3.2.17
   ATP + L-Glutamate + Tetrahydrofolate -> ADP + Phosphate + H+ + THF-L-glutamate  (cytosol)
   Genes: 47715__SBML_DOTcSBML_DOT__peg_._1396 and 47715__SBML_DOTcSBML_DOT__peg_._1396

Genes: 47715__SBML_DOTcSBML_DOT__peg_._2327, 47715__SBML_DOTcSBML_DOT__peg_._1396